Alternate Carbon and Nitrogen source Nucleotide Metabolism in Pseudomonas putida KT2440
Subsystem of iJNP4SB_ME (SBGlab/PET2PHA), a genome-scale metabolic model of Pseudomonas putida KT2440. It holds 15 reactions and 14 genes.

1. dihydropyrimidinase 5 6 dihydrouracil, EC 3.5.2.2
   H2O + 5 6 dihydrouracil => H + N Carbamoyl beta alanine  (cytosol)
   Genes: PP_4036

2. b ureidopropionase, EC 3.5.1.6
   H2O + 2 H + N Carbamoyl beta alanine => Ammonium + CO2 + beta_Alanine  (cytosol)
   Genes: PP_0614 or PP_4034

3. dihydropyrimidinase dihydrothymine, EC 3.5.2.2
   H2O + 5 6 Dihydrothymine => H + 3_Ureidoisobutyrate  (cytosol)
   Genes: PP_4036

4. beta ureidopropionase
   H2O + 2 H + 3_Ureidoisobutyrate => Ammonium + CO2 + L 3 Amino isobutanoate  (cytosol)
   Genes: PP_0614 or PP_4034

5. dihydrouracil dehydrogenase NADP, EC 1.3.1.2
   Nicotinamide adenine dinucleotide phosphate + 5 6 dihydrouracil <=> H + Nicotinamide adenine dinucleotide phosphate reduced + Uracil  (cytosol)
   Genes: PP_4038 and PP_4037

6. dihydrothymin dehydrogenase NADP, EC 1.3.1.2
   Nicotinamide adenine dinucleotide phosphate + 5 6 Dihydrothymine <=> H + Nicotinamide adenine dinucleotide phosphate reduced + Thymine  (cytosol)
   Genes: PP_4038 and PP_4037

7. 5 Methylcytosine aminohydrolase, EC 3.5.4.1
   H2O + H + 5_Methylcytosine => Ammonium + Thymine  (cytosol)
   Genes: PP_3189

8. uricase
   H2O + O2 + Urate => H + Hydrogen_peroxide + 5_Hydroxyisourate  (cytosol)
   Genes: PP_3099

9. hydroxyisourate hydrolase
   H2O + 5_Hydroxyisourate <=> 5 Hydroxy 2 oxo 4 ureido 2 5 dihydro 1H imidazole 5 carboxylate  (cytosol)
   Genes: PP_4285

10. 2 oxo 4 hydroxy 4 carboxy 5 ureidoimidazoline decarboxylase
   H + 5 Hydroxy 2 oxo 4 ureido 2 5 dihydro 1H imidazole 5 carboxylate => CO2 + Allantoin  (cytosol)
   Genes: PP_4287

11. allantoinase, EC 3.5.2.5
   H2O + Allantoin => H + Allantoate  (cytosol)
   Genes: PP_4286

12. allantoate amidohydrolase, EC 3.5.3.9
   2 H2O + 2 H + Allantoate => 2 Ammonium + CO2 + Ureidoglycolate  (cytosol)
   Genes: PP_3530 or PP_0614 or PP_4034

13. Ureidoglycolate hydrolase, EC 3.5.1.116, 3.5.3.19
   H2O + 2 H + Ureidoglycolate => 2 Ammonium + CO2 + Glyoxylate  (cytosol)
   Genes: PP_4288

14. allantoin racemase
   R Allantoin <=> Allantoin  (cytosol)
   Genes: PP_4310

15. 2 oxo 4 hydroxy 4 carboxy 5 ureidoimidazoline decarboxylase alltn R producing
   H + 5 Hydroxy 2 oxo 4 ureido 2 5 dihydro 1H imidazole 5 carboxylate => CO2 + R Allantoin  (cytosol)
   Genes: PP_s0001

Genes: PP_3530, PP_0614, PP_4034, PP_4286, PP_4310, PP_4036, PP_4038, PP_4037, PP_4285, PP_3189, PP_4287, PP_s0001, PP_4288, PP_3099